A KEGG organism pathway
Organism: Brucella suis bv. 3 (Prokaryotes > Bacteria > Alphaproteobacteria > Brucella)
Projected from a reference pathway through KEGG orthologs, so not all of it need apply to this organism.

[Genes]
  DK67_2616: exonuclease, DNA polymerase III, epsilon subunit family domain protein [K02342; EC 2.7.7.7]
  dnaQ (DK67_295): DNA polymerase III, epsilon subunit [K02342; EC 2.7.7.7]
  DK67_2956: exonuclease family protein [K02342; EC 2.7.7.7]
  dnaE (DK67_1732): DNA polymerase III, alpha subunit [K02337; EC 2.7.7.7]
  dnaX (DK67_156): DNA polymerase III, subunit gamma and tau [K02343; EC 2.7.7.7]
  holB (DK67_1890): DNA polymerase III, delta' subunit [K02341; EC 2.7.7.7]
  holA (DK67_311): DNA polymerase III, delta subunit [K02340; EC 2.7.7.7]
  DK67_1605: DNA polymerase III chi subunit, HolC family protein [K02339; EC 2.7.7.7]
  dnaN (DK67_186): DNA polymerase III, beta subunit [K02338; EC 2.7.7.7]
  dnaB (DK67_1380): replicative DNA helicase [K02314; EC 5.6.2.3]
  dnaG (DK67_830): DNA primase [K02316; EC 2.7.7.101]
  ssb4 (DK67_1184): single-stranded DNA-binding protein [K03111]
  DK67_1405: RNase H family protein [K03469; EC 3.1.26.4]
  DK67_1322: ribonuclease HII family protein [K03470; EC 3.1.26.4]
  polA (DK67_73): DNA polymerase I [K02335; EC 2.7.7.7]
  ligA (DK67_886): DNA ligase, NAD-dependent [K01972; EC 6.5.1.2]

Name of this pathway: DNA replication - Brucella suis bv. 3
KEGG pathway bsz03030
Class: Genetic Information Processing > Replication and repair
